Gut microbiome atlas model msp_0140, a genome-scale metabolic model of Klebsiella oxytoca (metagenomic species pangenome msp_0140): subsystems with one or two reactions
The model file names no subsystems; reactions are grouped by the subsystem or pathway that their identifiers have in BiGG, VMH, KEGG or MetaCyc, so a group may be only a fragment of its pathway.

(aminomethyl)phosphonate degradation
- H2O + PPi → 2 Phosphate + 2 H+ in the cytosol. Pyrophosphate phosphohydrolase (EC 3.6.1.1), no gene assigned.

superoxide radicals degradation
- 2 O2- → O2 + H2O2 in the cytosol. Superoxide:superoxide oxidoreductase (EC 1.15.1.1), no gene assigned.

glucose and glucose-1-phosphate degradation
- H2O + Glucose-1-phosphate → Phosphate + D-Glucose + H+ in the cytosol. D-Glucose-1-phosphate phosphohydrolase (EC 3.1.3.10), no gene assigned.

Synthesis and degradation of ketone bodies
- HMG-CoA ⇌ Acetyl-CoA + Acetoacetate in the cytosol. (S)-3-Hydroxy-3-methylglutaryl-CoA acetoacetate-lyase (EC 4.1.3.4), no gene assigned.
- Succinyl-CoA + Acetoacetate ⇌ Succinate + Acetoacetyl-CoA in the cytosol. Succinyl-CoA:3-oxo-acid CoA-transferase (EC 2.8.3.5), no gene assigned.

superpathway of chorismate metabolism
- H2O + GTP → Formate + H+ + 7,8-Dihydroneopterin 3'-triphosphate in the cytosol. GTP 7,8-8,9-dihydrolase (EC 3.5.4.16), no gene assigned.

S-methyl-5-thio-alpha-D-ribose 1-phosphate degradation II
- MTTL + O-Acetyl-L-homoserine → Acetate + L-Methionine + H+ in the cytosol. O-Acetyl-L-homoserine acetate-lyase (adding methanethiol) (EC 2.5.1.49, 4.2.99.10), no gene assigned.

pentose phosphate pathway (oxidative branch) I
- NADP + D-glucose-6-phosphate ⇌ NADPH + H+ + 6-phospho-D-glucono-1-5-lactone in the cytosol. D-Glucose-6-phosphate:NADP+ 1-oxoreductase (EC 1.1.1.49), no gene assigned.

trehalose biosynthesis I
- UDP-glucose + D-glucose-6-phosphate ⇌ UDP + Trehalose 6-phosphate in the cytosol. UDPglucose:D-glucose-6-phosphate 1-alpha-D-glucosyltransferase (EC 2.4.1.15), no gene assigned.

sorbitol biosynthesis II
- D-Glucose + D-Fructose → Gluconolactone + Sorbitol in the cytosol. D-Glucose:D-fructose oxidoreductase (EC 1.1.99.28), no gene assigned.

beta-alanine biosynthesis II
- ATP + CoA + H+ + Propionate → PPi + AMP + Propionyl-CoA in the cytosol. Propanoate:CoA ligase (AMP-forming) (EC 6.2.1.17, 6.2.1.1), no gene assigned.

glycerol degradation V
- Phosphoenolpyruvate + Glycerone → Pyruvate + Glycerone-phosphate in the cytosol. Phosphoenolpyruvate:glycerone phosphotransferase (EC 2.7.1.121), no gene assigned.

choline-O-sulfate degradation
- H2O + Choline sulfate → Sulfate + H+ + Choline in the cytosol. Choline sulfate sulfohydrolase (EC 3.1.6.6), no gene assigned.

superpathway of (Kdo)2-lipid A biosynthesis
- D-Arabinose5-phosphate ⇌ D-Ribulose5-phosphate in the cytosol. D-Arabinose-5-phosphate ketol-isomerase (EC 5.3.1.13), no gene assigned.

succinoglycan biosynthesis
- UDP-galactose + Undecaprenylphosphate ⇌ UMP + alpha-D-Galactosyl-diphosphoundecaprenol in the cytosol. UDP galactose:undecaprenyl-phosphate galactose phosphotransferase (EC 2.7.8.6), no gene assigned.

4-hydroxyphenylacetate degradation
- 4-Hydroxy-2-ketopimelate ⇌ Pyruvate + 4-Oxobutanoate in the cytosol. 4-hydroxy-2-oxo-heptandioate succinate semialdehyde-lyase (EC 4.1.2.-), no gene assigned.

L-idonate degradation
- NADH + H+ + 5-Dehydrogluconate → NAD + GLCN in the cytosol. D-Gluconate:NAD+ 5-oxidoreductase (EC 1.1.1.69), no gene assigned.
- NADPH + H+ + 5-Dehydrogluconate → NADP + GLCN in the cytosol. D-Gluconate:NADP+ 5-oxidoreductase (EC 1.1.1.69), no gene assigned.

sedoheptulose bisphosphate bypass
- ATP + Sedoheptulose7-phosphate → ADP + Sedoheptulose 1,7-bisphosphate in the cytosol. ATP:Sedoheptulose 7-phosphate 1-phosphotransferase (EC 2.7.1.11), no gene assigned.

L-lysine biosynthesis I
- Pyruvate + L-Aspartate4-semialdehyde → 2 H2O + H+ + Dihydrodipicolinate in the cytosol. L-Aspartate-4-semialdehyde hydro-lyase (adding pyruvate and (EC 4.2.1.52), no gene assigned.

glycocholate metabolism (bacteria)
- NADH + H+ + 3alpha,12alpha-Dihydroxy-7-oxo-5beta-cholanate → NAD + Cholate in the cytosol. 3alpha,7alpha,12alpha-Trihydroxy-5beta-cholanate:NAD+ (EC 1.1.1.159), no gene assigned.

Penicillin and cephalosporin biosynthesis
- H2O + Cephalosporin C → Acetate + H+ + Deacetylcephalosporin C in the cytosol. Cephalosporin-C acetylhdrolase (EC 3.1.1.41), no gene assigned.
- H2O + Penam → H+ + Penicilloic acid in the cytosol. Penicillin hydrolase (EC 3.5.2.6), no gene assigned.

methylglyoxal degradation VI
- NADH + H+ + D-Lactaldehyde → NAD + (R)-1,2-Propanediol in the cytosol. (R)-Propane-1,2-diol:NAD+ oxidoreductase (EC 1.1.1.77), no gene assigned.

superpathway of seleno-compound metabolism
- O-Acetyl-L-serine + Selenide ⇌ Acetate + H+ + Selenocysteine in the cytosol. O3-Acetyl-L-serine acetate-lyase (adding hydrogen sulfide) (EC 2.5.1.47), no gene assigned.

D-Arginine and D-ornithine metabolism
- H2O + NADP + 2,4-Diaminopentanoate ⇌ NADPH + NH3 + H+ + 2-Amino-4-oxopentanoate in the cytosol. D-threo-2,4-diaminopentanoate:NADP+ oxidoreductase(phosphorylating) (EC 1.2.1.12, 1.4.1.12), no gene assigned.

enterobacterial common antigen biosynthesis
- 2-Oxoglutarate + dTDP-4-amino-4,6-dideoxy-D-galactose → L-Glutamate + dTDP-4-oxo-6-deoxy-D-glucose in the cytosol. dTDP-4-amino-4,6-dideoxy-D-galactose:2-oxoglutarate aminotransferase (EC 2.6.1.59, 2.6.1.33), no gene assigned.
- UDP-N-acetylglucosamine + Undecaprenylphosphate ⇌ UMP + Undecaprenyl diphospho N-acetyl-glucosamine in the cytosol. UDP-N-acetylglucosamine:undecaprenylphosphate N-acetylglucosamine -1-phosphate transferase (EC 2.7.8.33), no gene assigned.

lactose degradation II
- H2O + 3-Ketolactose → beta-D-Glucose + 3-Keto-beta-D-galactose in the cytosol. 3-Ketolactose galactohydrolase (EC 3.2.1.23), no gene assigned.

Phenylpropanoid biosynthesis
- H2O + beta-D-Glucosyl-2-coumarinate → D-Glucose + 2-Coumarinate in the cytosol. beta-D-Glucosyl-2-coumarinate glucohydrolase (EC 3.2.1.21), no gene assigned.
- S-Adenosyl-L-methionine + 5-Hydroxyferuloyl-CoA ⇌ S-Adenosyl-homocysteine + H+ + Sinapoyl-CoA in the cytosol. S-adenosyl-L-methionine:caffeoyl-CoA 3-O-methyltransferase (EC 2.1.1.104), no gene assigned.

poly(ribitol phosphate) wall teichoic acid biosynthesis I (B. subtilis)
- UDP-N-acetyl-D-mannosamine + Undecaprenyl diphospho N-acetyl-glucosamine ⇌ UDP + N-Acetyl-beta-D-mannosaminyl-1,4-N-acetyl-D- glucosaminyldiphosphoundecaprenol in the cytosol. UDP-N-acetyl-D-mannosamine:N-acetyl-beta-D- (EC 2.4.1.187), no gene assigned.

Butirosin and neomycin biosynthesis
- NADH + FMN + H+ → NAD + FMNH2 in the cytosol. FMNH2:NAD+ oxidoreductase (EC 1.5.1.29), no gene assigned.
- NADPH + FMN + H+ → NADP + FMNH2 in the cytosol. FMNH2:NADP+ oxidoreductase (EC 1.5.1.29), no gene assigned.

Xylene degradation
- H2O + 2-Hydroxy-5-methyl-cis,cis-muconic semialdehyde → Formate + H+ + 2-Hydroxy-cis-hex-2,4-dienoate in the cytosol. 2-Hydroxy-5-methyl-cis,cis-muconic-semialdehyde formylhydrolase (EC 3.7.1.9), no gene assigned.

Limonene and pinene degradation
- H2O + NAD + Perillaldehyde → NADH + 2 H+ + Perillic acid in the cytosol. Aldehyde:NAD+ oxidoreductase (EC 1.2.1.3), no gene assigned.

Polyketide sugar unit biosynthesis
- 2-Oxoglutarate + dTDP-3-amino-3,4,6-trideoxy-D-glucose → L-Glutamate + dTDP-3-oxo-4,6-dideoxy-D-glucose in the cytosol. rxn04288 (EC 2.6.1.-), no gene assigned.

Biosynthesis of ansamycins
- ribose-5-phosphate + Aminofructose 6-phosphate → Sedoheptulose7-phosphate + Iminoerythrose 4-phosphate in the cytosol. sedoheptulose-7-phosphate:D-glyceraldehyde-3-phosphate (EC 2.2.1.1), no gene assigned.

Bisphenol degradation
- Acetate + Quinol → H2O + 4-Hydroxyphenylacetate in the cytosol. aryl-ester hydrolase (EC 3.1.1.2), no gene assigned.

Naphthalene degradation
- NADH + H+ + 1-Naphthaldehyde → NAD + 1-Naphthalenemethanol in the cytosol. alcohol:NAD+ oxidoreductase (EC 1.1.1.1), no gene assigned.
- NADH + H+ + 2-Naphthaldehyde → NAD + (2-Naphthyl)methanol in the cytosol. alcohol:NAD+ oxidoreductase (EC 1.1.1.1), no gene assigned.

Caprolactam degradation
- FADH2 + 5-Carboxy-2-pentenoyl-CoA → FAD + Adipyl-CoA in the cytosol. dicarboxylate acyl-coa dehydrogenase (c6:0) (EC 1.3.99.-), no gene assigned.

Metabolism of xenobiotics by cytochrome P450
- NADP + 1,2-Dihydronaphthalene-1,2-diol → NADPH + H+ + 1,2-Naphthalenediol in the cytosol. 1,2-Dihydronaphthalene-1,2-diol dehydrogenase (EC 1.3.1.20), no gene assigned.

colanic acid building blocks biosynthesis
- GDP-4-dehydro-D-rhamnose ⇌ GDP-4-keto-6-L-deoxygalactose in the cytosol. rxn04865 (EC 1.1.1.271), no gene assigned.

tetrahydropteridine recycling
- NAD + Tetrahydropteridine → NADH + H+ + Dihydropteridine in the cytosol. 5,6,7,8-tetrahydropteridine:NADH+ oxidoreductase (EC 1.5.1.34), no gene assigned.
- NADP + Tetrahydropteridine → NADPH + H+ + Dihydropteridine in the cytosol. 5,6,7,8-tetrahydropteridine:NADPH+ oxidoreductase (EC 1.5.1.34), no gene assigned.

long-chain fatty acid activation
- ATP + CoA + H+ + Myristic acid → PPi + AMP + Myristoyl-CoA in the cytosol. fatty-acid--CoA ligase (tetradecanoate) (EC 6.2.1.3), no gene assigned.

N-Glycan biosynthesis
- GDP-mannose + Dolichyl phosphate ⇌ GDP + Dolichyl phosphate D-mannose in the cytosol. GDPmannose:dolichyl-phosphate O-beta-D-mannosyltransferase (EC 2.4.1.83), no gene assigned.

S-adenosyl-L-methionine cycle I
- S-Ribosylhomocysteine → Homocysteine + 4-5-dihydroxy-2-3-pentanedione in the cytosol. S-(5-deoxy-D-ribos-5-yl)-L-homocysteine homocysteine-lyase (EC 4.4.1.21), no gene assigned.

Ether lipid metabolism
- Acyl-CoA + 1-Alkyl-sn-glycero-3-phosphate → CoA + 2-Acyl-1-alkyl-sn-glycero-3-phosphate in the cytosol. Acetyl-CoA:1-alkyl-sn-glycero-3-phosphate 2-O-acetyltransferase (EC 2.3.1.51), no gene assigned.

Salmonella enterica serotype O:4 O antigen biosynthesis (group B1)
- CDP-abequose + D-Mannosyl-L-rhamnosyl-D-galactose-1-diphospholipid ⇌ CDP + D-Abequosyl-D-mannosyl-rhamnosyl-D-galactose-1-diphospholipid in the cytosol. CDPabequose:D-mannosyl-L-rhamnosyl-D-galactose-1-diphospholipid (EC 2.4.1.60), no gene assigned.

Glycosphingolipid biosynthesis - ganglio series
- H2O + GM1 → Galactose + GM2 in the cytosol. D-Galactosyl-N-acetyl-D-galactosaminyl-(N-acetylneuraminyl)-D- (EC 3.2.1.23), no gene assigned.
- H2O + GM2 → N-Acetyl-D-chondrosamine + GM3 in the cytosol. N-Acetyl-D-galactosaminyl-(N-acetylneuraminyl)-D-galactosyl-D- (EC 3.2.1.52), no gene assigned.

UREA CYCLE
- 2 ATP + NH3 + H2CO3 → 2 ADP + Phosphate + H+ + Carbamoylphosphate in the cytosol. rxn07456 (EC 6.3.5.5), no gene assigned.

vancomycin resistance I
- H2O + Ala-Ala ⇌ 2 D-Alanine in the cytosol. D-Ala-D-Ala dipeptidase (EC 3.4.13.22, 3.4.17.14), no gene assigned.

Biosynthesis of unsaturated fatty acids
- NADPH + H+ + 3-Oxostearoyl-CoA → NADP + 3-Hydroxystearoyl-CoA in the cytosol. rxn07573 (EC 1.1.1.-), no gene assigned.

Fluorobenzoate degradation
- H2O + Bromoxynil → 3,5-Dibromo-4-hydroxybenzamide in the cytosol. 3,5-dibromo-4-hydroxybenzamide hydro-lyase (nitrile-forming) (EC 4.2.1.84), no gene assigned.

superpathway of cytosolic glycolysis (plants), pyruvate dehydrogenase and TCA cycle
- NAD + CoA + 2-Oxoglutarate → NADH + CO2 + Succinyl-CoA in the cytosol. 2-Oxogluterate dehydrogenase (EC 1.2.4.2, 1.8.1.4, 2.3.1.61), no gene assigned.

superpathway of fatty acid biosynthesis II (plant)
- NADH + H+ + (2E)-Hexadecenoyl-[acp] → NAD + Palmitoyl-ACP in the cytosol. enoyl-[acyl-carrier-protein] reductase (NADH) (n-C16:0) (EC 1.3.1.9), no gene assigned.
- H2O + Palmitoyl-ACP → H+ + Palmitate + ACP in the cytosol. fatty-acyl-ACP hydrolase (EC 3.1.2.14), no gene assigned.

palmitate biosynthesis I (animals and fungi)
- NADPH + H+ + (2E)-Hexadecenoyl-[acp] → NADP + Palmitoyl-ACP in the cytosol. enoyl-[acyl-carrier-protein] reductase (NADPH) (n-C16:0) (EC 1.3.1.10), no gene assigned.

superpathway of branched chain amino acid biosynthesis
- NADPH + H+ + 2-Aceto-2-hydroxybutanoate → NADP + 2,3-Dihydroxy-3-methylvalerate in the cytosol. ketol-acid reductoisomerase (2-Acetolactate) (EC 1.1.1.86), no gene assigned.

spermine and spermidine degradation I
- Acetyl-CoA + Spermidine → CoA + H+ + N1-Acetylspermidine in the cytosol. Spermidine acetyltransferase (EC 2.3.1.57), no gene assigned.

superpathway of phospholipid biosynthesis I (bacteria)
- Glycerol-3-phosphate + strcoa → CoA + 1-octadecanoyl-sn-glycerol 3-phosphate in the cytosol. stearoyl-glycerol-3-phosphate O-acyltransferase (EC 2.3.1.15), no gene assigned.

Flavone and flavonol biosynthesis
- H2O + Luteolin 7-O-[beta-D-glucuronosyl-(1->2)-beta-D-glucuronide]-4'-O-beta-D- glucuronide → Glucuronate + Luteolin 7-O-beta-D-diglucuronide in the cytosol. beta-D-glucuronoside glucuronosohydrolase (EC 3.2.1.31), no gene assigned.

Geraniol degradation
- ATP + H2CO3 + Geranoyl-CoA ⇌ ADP + Phosphate + H+ + Isohexenyl-glutaconyl-CoA in the cytosol. geranoyl-CoA:carbon-dioxide ligase (ADP-forming) (EC 6.4.1.5), no gene assigned.

1,5-anhydrofructose degradation
- NADPH + H+ + 1,5-Anhydro-D-fructose → NADP + 1,5-Anhydro-D-mannitol in the cytosol. 1,5-anhydro-D-mannitol:NADP+ oxidoreductase (EC 1.1.1.292), no gene assigned.

sulfide oxidation III (persulfide dioxygenase)
- H2O + O2 + S-Sulfanylglutathione → GSH + Sulfite in the cytosol. S-sulfanylglutathione:oxygen oxidoreductase (EC 1.13.11.18), no gene assigned.

ketogluconate metabolism
- NADP + L-Sorbosonate ⇌ NADPH + H+ + 2,5-diketo-D-gluconate in the cytosol. 2-dehydro-L-idonate:NADP+ 5-oxidoreductase (EC 1.1.1.274), no gene assigned.

ATP biosynthesis
- ADP [cytosol] + Phosphate [cytosol] + 4 H+ [extracellularC] → H2O [cytosol] + ATP [cytosol] + 3 H+ [cytosol]. ATP synthase (four protons for one ATP) (periplasm) (EC 3.6.3.14, 7.1.2.2), no gene assigned.

L-leucine degradation I
- ADP + Phosphate + Isovaleryl-CoA → ATP + CoA + Isovaleric acid in the cytosol. 4-Methyl-2-oxopentanoate:NAD+ oxidoreductase (EC 1.2.1.25), no gene assigned.